GLYCEROLIPID METABOLISM in an organism or community that the file does not name
Subsystem of reduced_model_S33 (LewisLabUCSD/iCHO3K), a genome-scale metabolic model of an organism or community that the file does not name. It holds 9 reactions and 20 genes.

1. 1-acylglycerol-3-phosphate O-acyltransferase 1 (AGPAT1)
   rtotal2coa c + lysophosphatidic acid → CoA + phosphatidate(2-)  (cytosol)
   Genes: Agpat1 or Agpat2 or Agpat3 or Agpat4 or Agpat5 or Gpat4

2. phosphatidic acid phosphatase (PPAP)
   h2o + phosphatidate(2-) → phosphate + Diacylglycerol  (cytosol)
   Genes: Plpp3 or Plpp1 or Plpp2 or Plpp5

3. diacylglycerol acyltransferase (DGAT)
   Diacylglycerol + rtotal3coa c → CoA + triglyceride  (cytosol)
   Genes: Dgat2 or Dgat1

4. Triacylglycerol Lipase (LPS)
   h2o + triglyceride → H+ + Diacylglycerol + r total 3 position  (cytosol)
   Genes: Lpl or Pnpla3 or Pnpla2

5. lipase (LPS2)
   h2o + Diacylglycerol → H+ + monoacylglycerol 2 + rtotal c  (cytosol)
   Genes: Lipe

6. Acylglycerol Lipase (LPS3)
   h2o + monoacylglycerol 2 → H+ + glycerol + r total 2 position  (cytosol)
   Genes: Lipe

7. Glyceraldehyde oxidoreductase (NADP) (r0245)
   NADP+ + glycerol ⇌ H+ + NADPH + d-glyceraldehyde  (cytosol)
   Genes: Akr1a1 or Akr1b1 or Akr1b8

8. dihydroxyacetone phosphate acyltransferase (DHAPAx)
   dihydroxyacetone phosphate + rtotalcoa → CoA + Dihydroxyacetone phosphate acyl ester  (peroxisome)
   Genes: Gnpat

9. Triacylglycerol Lipase, extracellular (LPSe)
   h2o + triglyceride → H+ + Diacylglycerol + r total 3 position  (extracellular space)
   Genes: Lpl or Lipe

Genes: Akr1a1, Akr1b1, Akr1b8, Agpat1, Agpat2, Agpat3, Agpat4, Agpat5, Gpat4, Dgat2, Dgat1, Gnpat, Lpl, Pnpla3, Pnpla2, Lipe, Plpp3, Plpp1, Plpp2, Plpp5